Generated by homology with MetaCyc database (JunGeng/Microbiota-D3): mycolyl-arabinogalactan-peptidoglycan complex biosynthesis
Organism: Bifidobacterium adolescentis ATCC 15703
3 reactions and 3 genes.

1. decaprenol-monophosphate-N-acetylglucosaminyltransferase (RXN-6380), EC 2.7.8.35
   trans,octacis-decaprenyl phosphate + UDP-N-acetyl-alpha-D-glucosamine => N-acetyl-alpha-D-glucosaminyl-diphospho-trans,octacis-decaprenol + UMP  (system)
   Genes: BAD_RS02385

2. UDP-glucose 4-epimerase;UDP-galactose 4-epimerase;UDP-D-glucose/UDP-D-galactose 4-epimerase;UDP-glucose-4-epimerase (UDPGLUCEPIM-RXN), EC 5.1.3.2
   UDP-alpha-D-glucose <=> UDP-alpha-D-galactose  (system)
   Genes: galE

3. UDP-galactopyranose mutase (GALPMUT-RXN), EC 5.4.99.9
   UDP-alpha-D-galactose <=> UDP-alpha-D-galactofuranose  (system)
   Genes: glf